# Metabolic pathways - Streptomyces ferrugineus (part 6 of 9)
KEGG pathway sfeu01100
Organism: Streptomyces ferrugineus (Prokaryotes > Bacteria > Actinomycetota > Streptomyces)
Derived from the reference map by orthology, which does not show that the pathway is active here.
Only part of this genome's gene assignments is listed here.

## Further reactions
  L-Aspartate <=> (2S)-2-Nitrobutanedioate. L-Aspartate + 3 NADPH + 3 H+ + 3 Oxygen <=> (2S)-2-Nitrobutanedioate + 3 NADP+ + 4 H2O (R12907, EC 1.14.13.248). Catalysed by L-aspartate N-monooxygenase (nitrosuccinate-forming): IM697_09865, IM697_30750.
  (2S)-2-Nitrobutanedioate <=> Nitrite. (2S)-2-Nitrobutanedioate <=> Fumarate + Nitrite (R12947, EC 4.3.99.5). Catalysed by nitrosuccinate lyase: IM697_30745.
  8-Amino-7-(carboxyamino)nonanoate <=> Dethiobiotin. 8-Amino-7-(carboxyamino)nonanoate + ATP <=> Dethiobiotin + ADP + Orthophosphate (R12934, EC 6.3.3.3). Catalysed by dethiobiotin synthetase: bioD.
  D-Glucose 1-phosphate <=> CDP-glucose. CTP + D-Glucose 1-phosphate <=> Diphosphate + CDP-glucose (R00956, EC 2.7.7.33). Catalysed by glucose-1-phosphate cytidylyltransferase: IM697_33585.
  UDP-N-acetyl-alpha-D-glucosamine <=> UDP-N-acetyl-2-amino-2-deoxy-D-glucuronate. UDP-N-acetyl-alpha-D-glucosamine + 2 NAD+ + H2O <=> UDP-N-acetyl-2-amino-2-deoxy-D-glucuronate + 2 NADH + 2 H+ (R00421, EC 1.1.1.136). Catalysed by UDP-N-acetyl-D-glucosamine dehydrogenase: IM697_29395, IM697_40255.
  Decaprenol phosphate + UDP-N-acetyl-D-glucosamine <=> GlcNAc-pyrophosphoryldecaprenol. UDP-N-acetyl-D-glucosamine + Decaprenol phosphate <=> UMP + GlcNAc-pyrophosphoryldecaprenol (R12075, EC 2.7.8.35). Catalysed by UDP-GlcNAc:undecaprenyl-phosphate/decaprenyl-phosphate GlcNAc-1-phosphate transferase: IM697_36545, IM697_43785.
  1D-myo-Inositol 3-phosphate <=> myo-Inositol. 1D-myo-Inositol 3-phosphate + H2O <=> myo-Inositol + Orthophosphate (R01187, EC 3.1.3.25). Catalysed by myo-inositol-1(or 4)-monophosphatase: IM697_33840.
  gamma-Glutamyl-gamma-aminobutyraldehyde <=> 4-(L-gamma-Glutamylamino)butanoate. gamma-Glutamyl-gamma-aminobutyraldehyde + NAD+ + H2O <=> 4-(L-gamma-Glutamylamino)butanoate + NADH + H+ (R07417, EC 1.2.1.99). Catalysed by 4-(gamma-glutamylamino)butanal dehydrogenase: IM697_20005, IM697_27535.
  gamma-Glutamyl-gamma-aminobutyraldehyde <=> 4-(L-gamma-Glutamylamino)butanoate. gamma-Glutamyl-gamma-aminobutyraldehyde + NADP+ + H2O <=> 4-(L-gamma-Glutamylamino)butanoate + NADPH + H+ (R07418, EC 1.2.1.99). Catalysed by 4-(gamma-glutamylamino)butanal dehydrogenase: IM697_20005, IM697_27535.
  L-Tyrosine <=> 3,4-Dihydroxy-L-phenylalanine. L-Tyrosine + Oxygen <=> 3,4-Dihydroxy-L-phenylalanine + H2O (R00731, EC 1.14.18.1). Catalysed by tyrosinase: IM697_07615, IM697_25760.
  L-Arginine <=> Guanidinoacetate. L-Arginine + Glycine <=> L-Ornithine + Guanidinoacetate (R00565, EC 2.1.4.1). Catalysed by glycine amidinotransferase: IM697_09145.
  2-Oxo-2,3-dihydrofuran-5-acetate <=> 3-Oxoadipate. 2-Oxo-2,3-dihydrofuran-5-acetate + H2O <=> 3-Oxoadipate (R02991, EC 3.1.1.24). Catalysed by 3-oxoadipate enol-lactonase: IM697_25020; 3-oxoadipate enol-lactonase / 4-carboxymuconolactone decarboxylase: pcaD (IM697_28790), pcaC (IM697_31215).
  1-Acyl-sn-glycerol 3-phosphate <=> Phosphatidate. Phosphatidate + CoA <=> 1-Acyl-sn-glycerol 3-phosphate + Acyl-CoA (R02241, EC 2.3.1.51). Catalysed by 1-acyl-sn-glycerol-3-phosphate acyltransferase: IM697_11260, IM697_13590, IM697_14780, IM697_16895.
  1,2-Diacyl-sn-glycerol <=> Triacylglycerol. Triacylglycerol + CoA <=> 1,2-Diacyl-sn-glycerol + Acyl-CoA (R02251, EC 2.3.1.20). Catalysed by wax synthase / diacylglycerol O-acyltransferase: IM697_03340, IM697_03355, IM697_16620, IM697_27325.
  Monodechloroaminopyrrolnitrin <=> Aminopyrrolnitrin. Monodechloroaminopyrrolnitrin + FADH2 + Cl- + Oxygen + H+ <=> Aminopyrrolnitrin + FAD + 2 H2O (R11106, EC 1.14.19.-). Catalysed by tetracycline 7-halogenase / FADH2 O2-dependent halogenase: IM697_16645.
  cis-4-Hydroxy-D-proline <=> 1-Pyrroline-4-hydroxy-2-carboxylate. cis-4-Hydroxy-D-proline + Acceptor <=> 1-Pyrroline-4-hydroxy-2-carboxylate + Reduced acceptor (R11428, EC 1.5.99.-). Catalysed by D-hydroxyproline dehydrogenase subunit beta: IM697_29135.
  1-Pyrroline-4-hydroxy-2-carboxylate <=> 2,5-Dioxopentanoate. 1-Pyrroline-4-hydroxy-2-carboxylate + H2O <=> 2,5-Dioxopentanoate + Ammonia (R02280, EC 3.5.4.22). Catalysed by 1-pyrroline-4-hydroxy-2-carboxylate deaminase: IM697_29120.
  2,5-Dioxopentanoate <=> 2-Oxoglutarate. 2,5-Dioxopentanoate + NADP+ + H2O <=> 2-Oxoglutarate + NADPH + H+ (R00264, EC 1.2.1.3). Catalysed by aldehyde dehydrogenase (NAD+): IM697_10010, IM697_13930, IM697_30590, IM697_39240, IM697_42275.
  1,6-Anhydro-N-acetyl-beta-muramate <=> N-Acetylmuramic acid 6-phosphate. ATP + 1,6-Anhydro-N-acetyl-beta-muramate + H2O <=> ADP + N-Acetylmuramic acid 6-phosphate (R12755, EC 2.7.1.170). Catalysed by anhydro-N-acetylmuramic acid kinase: IM697_28810.
  Prephenate <=> 3-(4-Hydroxyphenyl)pyruvate. Prephenate + NAD+ <=> 3-(4-Hydroxyphenyl)pyruvate + CO2 + NADH + H+ (R01728, EC 1.3.1.12). Catalysed by prephenate dehydrogenase: IM697_13580.
  Pectin <=> Pectate. Pectin + n H2O <=> n Methanol + Pectate (R02362, EC 3.1.1.11). Catalysed by pectinesterase: IM697_02875, IM697_12770, IM697_12790, IM697_12795.
  Fe-coproporphyrin III <=> Heme. Fe-coproporphyrin III + 2 S-Adenosyl-L-methionine <=> Heme + 2 CO2 + 2 5'-Deoxyadenosine + 2 L-Methionine (R12002, EC 1.3.98.6). Catalysed by AdoMet-dependent heme synthase: IM697_28250.
  L-Arogenate <=> L-Phenylalanine. L-Arogenate <=> L-Phenylalanine + H2O + CO2 (R00691, EC 4.2.1.51). Catalysed by prephenate dehydratase: pheA.
  N-Acetyl-D-mannosamine <=> N-Acetylneuraminate. N-Acetylneuraminate + Orthophosphate <=> N-Acetyl-D-mannosamine + Phosphoenolpyruvate + H2O (R01804, EC 2.5.1.56). Catalysed by N-acetylneuraminate synthase: IM697_39420.
  L-Glutamate 5-semialdehyde <=> L-Glutamate. L-Glutamate 5-semialdehyde + NADP+ + H2O <=> L-Glutamate + NADPH + H+ (R13148, EC 1.2.1.88). Catalysed by 1-pyrroline-5-carboxylate dehydrogenase: pruA (IM697_35660).
  Starch <=> D-Glucose 1-phosphate. Starch + Orthophosphate <=> Amylose + D-Glucose 1-phosphate (R02111, EC 2.4.1.1). Catalysed by glycogen phosphorylase: IM697_36085; 4-alpha-glucanotransferase: malQ (IM697_07825).
  UDP-N-acetyl-alpha-D-glucosamine <=> UDP-N-acetyl-D-mannosamine (R00420, EC 5.1.3.14). Catalysed by UDP-N-acetylglucosamine 2-epimerase (non-hydrolysing): wecB (IM697_29385).
  Hexadecanoic acid <=> Palmitoyl-CoA. ATP + Hexadecanoic acid + CoA <=> AMP + Palmitoyl-CoA + Diphosphate (R01280, EC 6.2.1.3). Catalysed by long-chain-fatty-acid---CoA ligase: IM697_07515, IM697_08405, IM697_11215, IM697_14020, IM697_19460, IM697_25525, IM697_26145, IM697_29835, IM697_41365.
  Ubiquinone + NADH + H+ => Ubiquinol + NAD+. Ubiquinone + NADH + H+ + 4 H+ <=> Ubiquinol + NAD+ + 4 H+ (R11945, EC 7.1.1.2). Catalysed by NADH-quinone oxidoreductase subunit A: IM697_20060, IM697_41020, IM697_41220; NADH-quinone oxidoreductase subunit B: IM697_41015, IM697_41215; NADH-quinone oxidoreductase subunit C: IM697_41010, IM697_41210; NADH-quinone oxidoreductase subunit D: IM697_41205, IM697_42120; NADH-quinone oxidoreductase subunit E: nuoE (IM697_41200); NADH-quinone oxidoreductase subunit F: IM697_29795, nuoF (IM697_41195); NADH-quinone oxidoreductase subunit G: IM697_41190; NADH-quinone oxidoreductase subunit H: IM697_20070, IM697_41005, nuoH (IM697_41185); NADH-quinone oxidoreductase subunit I: IM697_41000, nuoI (IM697_41180); NADH-quinone oxidoreductase subunit J: IM697_20075, IM697_40995, IM697_41175; NADH-quinone oxidoreductase subunit K: nuoK (IM697_40990), nuoK (IM697_41170); NADH-quinone oxidoreductase subunit L: IM697_20085, IM697_40985, nuoL (IM697_41165); NADH-quinone oxidoreductase subunit M: IM697_20090, IM697_40980, IM697_41160; NADH-quinone oxidoreductase subunit N: IM697_20095, IM697_40975, nuoN (IM697_41155); NAD(P)H-quinone oxidoreductase subunit 4L: nuoK (IM697_20080).
  D-Ribose 5-phosphate <=> 5-Phospho-alpha-D-ribose 1-diphosphate. ATP + D-Ribose 5-phosphate <=> AMP + 5-Phospho-alpha-D-ribose 1-diphosphate (R01049, EC 2.7.6.1). Catalysed by ribose-phosphate pyrophosphokinase: IM697_05325, IM697_20420.
  D-Ribose 5-phosphate + D-Glyceraldehyde 3-phosphate + L-Glutamine <=> Pyridoxal phosphate. D-Ribose 5-phosphate + D-Glyceraldehyde 3-phosphate + L-Glutamine <=> Pyridoxal phosphate + L-Glutamate + 3 H2O + Orthophosphate (R10089, EC 4.3.3.6). Catalysed by pyridoxal 5'-phosphate synthase pdxS subunit: pdxS (IM697_15060); pyridoxal 5'-phosphate synthase pdxT subunit: pdxT (IM697_15065).
  2-Oxoadipate <=> Glutaryl-CoA. 2-Oxoadipate + CoA + NAD+ <=> Glutaryl-CoA + CO2 + NADH + H+ (R01933, EC 1.2.1.-). Catalysed by dihydrolipoyl dehydrogenase: lpdA.
  3-Dehydroshikimate <=> 3,4-Dihydroxybenzoate. 3-Dehydroshikimate <=> 3,4-Dihydroxybenzoate + H2O (R01627, EC 4.2.1.118). Catalysed by 3-dehydroshikimate dehydratase: IM697_29350.
  Cadaverine <=> N-Hydroxycadaverine. Cadaverine + FADH2 + Oxygen <=> N-Hydroxycadaverine + FAD + H2O (R13598, EC 1.14.13.-). Catalysed by putrescine/cadaverine/1,3-diaminopropane N-hydroxylase: IM697_07205, IM697_11900.
  Malonyl-[acyl-carrier protein] + Hexadecanoyl-[acp] <=> 3-Oxostearoyl-[acp]. Hexadecanoyl-[acp] + Malonyl-[acyl-carrier protein] <=> 3-Oxostearoyl-[acp] + Acyl-carrier protein + CO2 (R07762, EC 2.3.1.179). Catalysed by 3-oxoacyl-[acyl-carrier-protein] synthase II: IM697_03350, IM697_09620, IM697_30775, IM697_36945.
  3-Oxostearoyl-[acp] <=> (3R)-3-Hydroxyoctadecanoyl-[acyl-carrier protein]. 3-Oxostearoyl-[acp] + NADPH + H+ <=> (3R)-3-Hydroxyoctadecanoyl-[acyl-carrier protein] + NADP+ (R07763, EC 1.1.1.100). Catalysed by 3-oxoacyl-[acyl-carrier protein] reductase: IM697_07645, IM697_11815, IM697_13140, fabG, IM697_16525, IM697_23350, IM697_31515, IM697_34350, IM697_41375.
  Retinol <=> Retinal. Retinol + NAD+ <=> Retinal + NADH + H+ (R02124, EC 1.1.1.1). Catalysed by S-(hydroxymethyl)glutathione dehydrogenase / alcohol dehydrogenase: IM697_10150, IM697_13935; alcohol dehydrogenase, propanol-preferring: IM697_07465, IM697_25775, IM697_26360, IM697_28090.
  CoA <=> Acyl-carrier protein. CoA + Apo-[acyl-carrier protein] <=> Adenosine 3',5'-bisphosphate + Acyl-carrier protein (R01625, EC 2.7.8.7, 2.7.8.-). Catalysed by holo-[acyl-carrier protein] synthase: IM697_40410; enterobactin synthetase component D / holo-[acyl-carrier protein] synthase: IM697_29160; 4'-phosphopantetheinyl transferase: IM697_37590.
  Acyl-carrier protein <=> Pantetheine 4'-phosphate. Acyl-carrier protein + H2O <=> Pantetheine 4'-phosphate + Apo-[acyl-carrier protein] (R01623, EC 3.1.4.14). Catalysed by [acyl-carrier-protein] phosphodiesterase: IM697_29165.
  Hexadecanoyl-[acp] <=> Hexadecenoyl-[acyl-carrier protein]. Hexadecanoyl-[acp] + 2 Reduced ferredoxin + Oxygen + 2 H+ <=> Hexadecenoyl-[acyl-carrier protein] + 2 Oxidized ferredoxin + 2 H2O (R08161, EC 1.14.19.2). Catalysed by acyl-[acyl-carrier protein] desaturase: IM697_28700.
  Acetoacetyl-CoA <=> Acetoacetate. Succinyl-CoA + Acetoacetate <=> Succinate + Acetoacetyl-CoA (R00410, EC 2.8.3.5). Catalysed by 3-oxoacid CoA-transferase subunit A: IM697_28760; 3-oxoacid CoA-transferase subunit B: IM697_28765.
  Acetoacetyl-CoA <=> Acetoacetate. ATP + Acetoacetate + CoA <=> AMP + Diphosphate + Acetoacetyl-CoA (R01357, EC 6.2.1.16). Catalysed by acetoacetyl-CoA synthetase: IM697_15815.
  Acetoacetyl-CoA <=> (S)-3-Hydroxybutanoyl-CoA. (S)-3-Hydroxybutanoyl-CoA + NADP+ <=> Acetoacetyl-CoA + NADPH + H+ (R01976, EC 1.1.1.157). Catalysed by 3-hydroxybutyryl-CoA dehydrogenase: IM697_00860, IM697_14630, IM697_30260, IM697_36455.
  (S)-3-Hydroxybutanoyl-CoA <=> (R)-3-Hydroxybutanoyl-CoA (R03276, EC 5.1.2.3). Catalysed by 3-hydroxyacyl-CoA dehydrogenase / enoyl-CoA hydratase / 3-hydroxybutyryl-CoA epimerase: IM697_28625.
  (R)-3-((R)-3-Hydroxybutanoyloxy)butanoate <=> (R)-3-Hydroxybutanoate. (R)-3-((R)-3-Hydroxybutanoyloxy)butanoate + H2O <=> 2 (R)-3-Hydroxybutanoate (R00048, EC 3.1.1.22). Catalysed by hydroxybutyrate-dimer hydrolase: IM697_26895.
  Butanoyl-CoA <=> Crotonoyl-CoA. Butanoyl-CoA + NADP+ <=> Crotonoyl-CoA + NADPH + H+ (R09738, EC 1.3.1.86). Catalysed by crotonyl-CoA reductase: ccrA (IM697_30275).
  3-Oxopropanoate <=> beta-Alanine. beta-Alanine + 2-Oxoglutarate <=> 3-Oxopropanoate + L-Glutamate (R00908, EC 2.6.1.19, 2.6.1.55). Catalysed by 4-aminobutyrate aminotransferase: IM697_30660, IM697_31150; 4-aminobutyrate aminotransferase / (S)-3-amino-2-methylpropionate transaminase / 5-aminovalerate transaminase: gabT; taurine---2-oxoglutarate transaminase: IM697_43495.
  Propanoyl-CoA <=> Propanoyl phosphate. Propanoyl-CoA + Orthophosphate <=> Propanoyl phosphate + CoA (R00921, EC 2.3.1.8). Catalysed by phosphate acetyltransferase: pta.
  Methylmalonate <=> (R)-Methylmalonyl-CoA. Methylmalonate + CoA + ATP <=> (R)-Methylmalonyl-CoA + AMP + Diphosphate (R03383, EC 6.2.1.-). Catalysed by malonyl-CoA/methylmalonyl-CoA synthetase: IM697_09235.
  Propanoyl-CoA <=> 2-Methylacetoacetyl-CoA. Propanoyl-CoA + Acetyl-CoA <=> CoA + 2-Methylacetoacetyl-CoA (R00927, EC 2.3.1.16). Catalysed by acetyl-CoA acyltransferase: IM697_09950, IM697_11825, IM697_16170, IM697_23430, IM697_33105.
  Propanoyl-CoA <=> Enzyme N6-(S-propyldihydrolipoyl)lysine. Propanoyl-CoA + Enzyme N6-(dihydrolipoyl)lysine <=> CoA + Enzyme N6-(S-propyldihydrolipoyl)lysine (R10998, EC 2.3.1.168). Catalysed by 2-oxoisovalerate dehydrogenase E2 component (dihydrolipoyl transacylase): IM697_00765, IM697_00835.
  2-Chloro-3-oxoadipate <=> 2,5-Dichloro-4-oxohex-2-enedioate. 2,5-Dichloro-4-oxohex-2-enedioate + 2 NADH + 2 H+ <=> 2-Chloro-3-oxoadipate + Hydrochloric acid + 2 NAD+ (R06848, EC 1.3.1.32). Catalysed by maleylacetate reductase: IM697_19740.
  Fumarate <=> L-Aspartate. L-Aspartate <=> Fumarate + Ammonia (R00490, EC 4.3.1.1). Catalysed by aspartate ammonia-lyase: aspA (IM697_26705), aspA (IM697_30570).
  L-Glutamate <=> L-Glutamine. L-Glutamine + H2O <=> L-Glutamate + Ammonia (R00256, EC 3.5.1.2, 6.3.5.5). Catalysed by glutaminase: IM697_26700; carbamoyl-phosphate synthase large subunit: carB; carbamoyl-phosphate synthase small subunit: carA; phosphoribosylformylglycinamidine synthase subunit PurQ / glutaminase: purQ.
  L-Glutamate <=> D-Glutamate (R00260, EC 5.1.1.3). Catalysed by glutamate racemase: IM697_19110.
  2-Oxoglutarate <=> L-Glutamate. 2 L-Glutamate + NADP+ <=> L-Glutamine + 2-Oxoglutarate + NADPH + H+ (R00114, EC 1.4.1.13). Catalysed by glutamate synthase (NADPH) large chain: gltB; glutamate synthase (NADPH) small chain: IM697_11780, IM697_12175.
  L-Glutamate <=> (S)-1-Pyrroline-5-carboxylate. (S)-1-Pyrroline-5-carboxylate + NAD+ + 2 H2O <=> L-Glutamate + NADH + H+ (R00707, EC 1.2.1.88). Catalysed by 1-pyrroline-5-carboxylate dehydrogenase: pruA.
  2-Oxoglutarate <=> L-Glutamate. L-Glutamate + NAD+ + H2O <=> 2-Oxoglutarate + Ammonia + NADH + H+ (R00243, EC 1.4.1.2, 1.4.1.3). Catalysed by glutamate dehydrogenase (NAD(P)+): IM697_21860, IM697_23200, IM697_28395; glutamate dehydrogenase: IM697_06060.
  Glyoxylate <=> 2-Hydroxy-3-oxopropanoate. 2 Glyoxylate <=> 2-Hydroxy-3-oxopropanoate + CO2 (R00013, EC 4.1.1.47). Catalysed by tartronate-semialdehyde synthase: gcl (IM697_31675).
  (4R)-4-Hydroxy-2-oxoglutarate <=> L-erythro-4-Hydroxyglutamate. L-erythro-4-Hydroxyglutamate + 2-Oxoglutarate <=> (4R)-4-Hydroxy-2-oxoglutarate + L-Glutamate (R05052, EC 2.6.1.1). Catalysed by aspartate aminotransferase: IM697_40855.
  L-erythro-4-Hydroxyglutamate <=> L-1-Pyrroline-3-hydroxy-5-carboxylate. L-1-Pyrroline-3-hydroxy-5-carboxylate + NAD+ + 2 H2O <=> L-erythro-4-Hydroxyglutamate + NADH + H+ (R04444, EC 1.2.1.88). Catalysed by 1-pyrroline-5-carboxylate dehydrogenase: pruA.
  L-erythro-4-Hydroxyglutamate <=> L-1-Pyrroline-3-hydroxy-5-carboxylate. L-1-Pyrroline-3-hydroxy-5-carboxylate + NADP+ + 2 H2O <=> L-erythro-4-Hydroxyglutamate + NADPH + H+ (R04445, EC 1.2.1.88). Catalysed by 1-pyrroline-5-carboxylate dehydrogenase: pruA.
  L-erythro-4-Hydroxyglutamate <=> L-4-Hydroxyglutamate semialdehyde. L-erythro-4-Hydroxyglutamate + NADH + H+ <=> L-4-Hydroxyglutamate semialdehyde + NAD+ + H2O (R05051, EC 1.2.1.88). Catalysed by 1-pyrroline-5-carboxylate dehydrogenase: pruA.
  Glyoxylate <=> Glycolate. Glycolate + Acceptor <=> Glyoxylate + Reduced acceptor (R00476, EC 1.1.99.14). Catalysed by glycolate dehydrogenase FAD-linked subunit: IM697_06460.
  Hydroxypyruvate <=> 2-Hydroxy-3-oxopropanoate (R01394, EC 5.3.1.22). Catalysed by hydroxypyruvate isomerase: IM697_31660.
  Glycine <=> L-2-Amino-3-oxobutanoic acid. Acetyl-CoA + Glycine <=> CoA + L-2-Amino-3-oxobutanoic acid (R00371, EC 2.3.1.29). Catalysed by glycine C-acetyltransferase: IM697_28350.
  Glycine <=> L-Threonine. L-Threonine <=> Glycine + Acetaldehyde (R00751, EC 4.1.2.48). Catalysed by threonine aldolase: IM697_17945.
  L-Threonine <=> L-2-Amino-3-oxobutanoic acid. L-Threonine + NAD+ <=> L-2-Amino-3-oxobutanoic acid + NADH + H+ (R01465, EC 1.1.1.103). Catalysed by threonine 3-dehydrogenase: tdh (IM697_28355).
  Ammonia <=> Carbamoyl phosphate. ATP + Ammonia + HCO3- <=> ADP + Carbamoyl phosphate + H2O (R00150, EC 2.7.2.2). Catalysed by carbamate kinase: IM697_26375.
  (S)-Lactate <=> Acetate. (S)-Lactate + Oxygen <=> Acetate + CO2 + H2O (R00319, EC 1.13.12.4). Catalysed by lactate 2-monooxygenase: IM697_20635.
  Acetate <=> Acetyl-CoA. ATP + Acetate + CoA <=> ADP + Acetyl-CoA + Orthophosphate (R00229, EC 6.2.1.13). Catalysed by acetate---CoA ligase (ADP-forming): IM697_04340.
  Acetate <=> Acetyl adenylate. ATP + Acetate <=> Diphosphate + Acetyl adenylate (R00316, EC 6.2.1.1). Catalysed by acetyl-CoA synthetase: IM697_31700, acs.
  Acetyl adenylate <=> Acetyl-CoA. Acetyl adenylate + CoA <=> AMP + Acetyl-CoA (R00236, EC 6.2.1.1). Catalysed by acetyl-CoA synthetase: IM697_31700, acs.
  Acetaldehyde <=> Acetate. Acetaldehyde + NAD+ + H2O <=> Acetate + NADH + H+ (R00710, EC 1.2.1.3). Catalysed by aldehyde dehydrogenase (NAD+): IM697_10010, IM697_13930, IM697_30590, IM697_39240, IM697_42275.
  Acetaldehyde <=> Acetate. Acetaldehyde + NADP+ + H2O <=> Acetate + NADPH + H+ (R00711, EC 1.2.1.-). Catalysed by aldehyde dehydrogenase: IM697_17215, IM697_28100.
  Acetyl phosphate <=> Acetate. Acetyl phosphate + H2O <=> Acetate + Orthophosphate (R00317, EC 3.6.1.7). Catalysed by acylphosphatase: IM697_35270.
  Pyruvate <=> Acetyl-CoA. Acetyl-CoA + Formate <=> CoA + Pyruvate (R00212, EC 2.3.1.54). Catalysed by formate C-acetyltransferase: pflB (IM697_31880).
  Pyruvate <=> (R)-Lactate. (R)-Lactate + NAD+ <=> Pyruvate + NADH + H+ (R00704, EC 1.1.1.28). Catalysed by D-lactate dehydrogenase: IM697_28285.
  Pyruvate <=> L-Cysteine. L-Cysteine + H2O <=> Hydrogen sulfide + Pyruvate + Ammonia (R00782, EC 4.4.1.1, 4.4.1.13, 4.4.1.28). Catalysed by cystathionine gamma-lyase: IM697_01340; cysteine-S-conjugate beta-lyase: IM697_20975, IM697_23520; L-cysteine desulfidase: IM697_19060.
  L-Cystine <=> Thiocysteine. L-Cystine + H2O <=> Pyruvate + Ammonia + Thiocysteine (R02408, EC 4.4.1.1, 4.4.1.13). Catalysed by cystathionine gamma-lyase: IM697_01340; cysteine-S-conjugate beta-lyase: IM697_20975, IM697_23520.
  L-Cysteate <=> 3-Sulfopyruvate. L-Cysteate + 2-Oxoglutarate <=> 3-Sulfopyruvate + L-Glutamate (R02433, EC 2.6.1.1). Catalysed by aspartate aminotransferase: IM697_40855.
  D-Alanine <=> D-Alanyl-D-alanine. ATP + 2 D-Alanine <=> ADP + Orthophosphate + D-Alanyl-D-alanine (R01150, EC 6.3.2.4). Catalysed by D-alanine-D-alanine ligase: IM697_35365, IM697_43020.
  Pyruvate <=> Mercaptopyruvate. Mercaptopyruvate + Thioredoxin <=> Hydrogen sulfide + Pyruvate + Thioredoxin disulfide (R03105, EC 2.8.1.2). Catalysed by thiosulfate/3-mercaptopyruvate sulfurtransferase: IM697_02945, IM697_33865.
  Pyruvate <=> Acetate. Pyruvate + Ubiquinone + H2O <=> Acetate + Ubiquinol + CO2 (R03145, EC 1.2.5.1). Catalysed by pyruvate dehydrogenase (quinone): IM697_29990.
  3-Sulfinylpyruvate <=> 3-Sulfino-L-alanine. 3-Sulfino-L-alanine + 2-Oxoglutarate <=> 3-Sulfinylpyruvate + L-Glutamate (R02619, EC 2.6.1.1). Catalysed by aspartate aminotransferase: IM697_40855.
  L-Cysteine + [Enzyme]-cysteine <=> [Enzyme]-S-sulfanylcysteine. [Enzyme]-cysteine + L-Cysteine <=> [Enzyme]-S-sulfanylcysteine + L-Alanine (R07460, EC 2.8.1.7). Catalysed by cysteine desulfurase: IM697_11080, IM697_31425, IM697_35865.
  3-Sulfino-L-alanine <=> Hypotaurine. 3-Sulfino-L-alanine <=> Hypotaurine + CO2 (R02466, EC 4.1.1.15). Catalysed by glutamate decarboxylase: IM697_42235.
  Taurine <=> L-Cysteate. L-Cysteate <=> Taurine + CO2 (R01682, EC 4.1.1.15). Catalysed by glutamate decarboxylase: IM697_42235.
  Taurine <=> Sulfoacetaldehyde. Taurine + 2-Oxoglutarate <=> Sulfoacetaldehyde + L-Glutamate (R01684, EC 2.6.1.55). Catalysed by taurine---2-oxoglutarate transaminase: IM697_43495.
  Mercaptopyruvate <=> L-Cysteine. L-Cysteine + 2-Oxoglutarate <=> Mercaptopyruvate + Glutamate (R00896, EC 2.6.1.1). Catalysed by aspartate aminotransferase: IM697_40855.
  Phosphoenolpyruvate <=> Pyruvate. Nucleoside triphosphate + Pyruvate <=> NDP + Phosphoenolpyruvate (R02320, EC 2.7.1.40). Catalysed by pyruvate kinase: pyk.
  Enolpyruvoyl-2-diphospho-5'-guanosine <=> Dehydro coenzyme F420-0. Enolpyruvoyl-2-diphospho-5'-guanosine + 7,8-Didemethyl-8-hydroxy-5-deazariboflavin <=> GMP + Dehydro coenzyme F420-0 (R12648, EC 2.7.8.28). Catalysed by LPPG:FO 2-phospho-L-lactate transferase: IM697_05855.
  Dehydro coenzyme F420-0 <=> Coenzyme F420-0. Coenzyme F420-0 + FMN <=> Dehydro coenzyme F420-0 + Reduced FMN (R12720, EC 1.3.8.17). Catalysed by dehydro coenzyme F420 reductase / coenzyme F420-0:L-glutamate ligase / coenzyme F420-1:gamma-L-glutamate ligase: IM697_05850.
  Oxaloacetate <=> L-Aspartate. L-Aspartate + H2O + Oxygen <=> Oxaloacetate + Ammonia + Hydrogen peroxide (R00357, EC 1.4.3.16). Catalysed by L-aspartate oxidase: IM697_42070.
  2-Oxoglutarate <=> Succinyl-CoA. 2-Oxoglutarate + CoA + NAD+ <=> Succinyl-CoA + CO2 + NADH + H+ (R08549, EC 1.2.1.105). Catalysed by dihydrolipoyl dehydrogenase: lpdA; multifunctional 2-oxoglutarate metabolism enzyme: IM697_37090.
  D-Glutamate <=> D-Glutamine. D-Glutamine + H2O <=> D-Glutamate + Ammonia (R01579, EC 3.5.1.2). Catalysed by glutaminase: IM697_26700; phosphoribosylformylglycinamidine synthase subunit PurQ / glutaminase: purQ.
  (3S)-Citramalyl-CoA <=> (S)-2-Methylmalate. Succinyl-CoA + (S)-2-Methylmalate <=> Succinate + (3S)-Citramalyl-CoA (R03154, EC 2.8.3.22). Catalysed by itaconate CoA-transferase: IM697_19790.
  trans,trans-Farnesyl diphosphate <=> (1E,4S,5E,7R)-Germacra-1(10),5-dien-11-ol. trans,trans-Farnesyl diphosphate + H2O <=> (1E,4S,5E,7R)-Germacra-1(10),5-dien-11-ol + Diphosphate (R07647, EC 4.2.3.22). Catalysed by germacradienol/geosmin synthase: IM697_32630.
  5'-Methylthioadenosine <=> 5'-S-Methyl-5'-thioinosine. 5'-Methylthioadenosine + H2O <=> 5'-S-Methyl-5'-thioinosine + Ammonia (R09660, EC 3.5.4.31). Catalysed by 5-methylthioadenosine/S-adenosylhomocysteine deaminase: IM697_12105.
  2-Methylpropanoyl-CoA <=> 2-Methylprop-2-enoyl-CoA. 2-Methylpropanoyl-CoA + Acceptor <=> 2-Methylprop-2-enoyl-CoA + Reduced acceptor (R02661, EC 1.3.8.5, 1.3.8.7). Catalysed by acyl-CoA dehydrogenase: IM697_14045, IM697_23460; short-chain 2-methylacyl-CoA dehydrogenase: IM697_07225.
  2-Methylprop-2-enoyl-CoA <=> (S)-3-Hydroxyisobutyryl-CoA. 2-Methylprop-2-enoyl-CoA + H2O <=> (S)-3-Hydroxyisobutyryl-CoA (R04224, EC 4.2.1.17). Catalysed by enoyl-CoA hydratase: IM697_36005; 3-hydroxyacyl-CoA dehydrogenase / enoyl-CoA hydratase / 3-hydroxybutyryl-CoA epimerase: IM697_28625.
  (S)-3-Hydroxyisobutyrate <=> (S)-Methylmalonate semialdehyde. (S)-3-Hydroxyisobutyrate + NAD+ <=> (S)-Methylmalonate semialdehyde + NADH + H+ (R05066, EC 1.1.1.31). Catalysed by 3-hydroxyisobutyrate dehydrogenase: IM697_33145.
  (S)-Methylmalonate semialdehyde <=> Propanoyl-CoA. (S)-Methylmalonate semialdehyde + CoA + NAD+ <=> Propanoyl-CoA + CO2 + NADH + H+ (R00935, EC 1.2.1.27). Catalysed by malonate-semialdehyde dehydrogenase (acetylating) / methylmalonate-semialdehyde dehydrogenase: mmsA, IM697_27790, IM697_31790.
  (S)-Methylmalonate semialdehyde <=> Methylmalonate. (S)-Methylmalonate semialdehyde + NAD+ + H2O <=> Methylmalonate + NADH + H+ (R03869, EC 1.2.1.3). Catalysed by aldehyde dehydrogenase (NAD+): IM697_10010, IM697_13930, IM697_30590, IM697_39240, IM697_42275.
  (S)-Methylmalonate semialdehyde <=> L-3-Aminoisobutanoate. L-3-Aminoisobutanoate + 2-Oxoglutarate <=> (S)-Methylmalonate semialdehyde + L-Glutamate (R04188, EC 2.6.1.22). Catalysed by 4-aminobutyrate aminotransferase / (S)-3-amino-2-methylpropionate transaminase / 5-aminovalerate transaminase: gabT.
  2-Methylpropanoyl-CoA <=> [Dihydrolipoyllysine-residue (2-methylpropanoyl)transferase] S-(2-methylpropanoyl)dihydrolipoyllysine. 2-Methylpropanoyl-CoA + Enzyme N6-(dihydrolipoyl)lysine <=> CoA + [Dihydrolipoyllysine-residue (2-methylpropanoyl)transferase] S-(2-methylpropanoyl)dihydrolipoyllysine (R02662, EC 2.3.1.168). Catalysed by 2-oxoisovalerate dehydrogenase E2 component (dihydrolipoyl transacylase): IM697_00765, IM697_00835.
  D-Phenylalanine <=> Phenylpyruvate. D-Phenylalanine + H2O + Quinone <=> Phenylpyruvate + Ammonia + Hydroquinone (R01374, EC 1.4.5.1). Catalysed by D-amino-acid dehydrogenase: IM697_17145, IM697_23275, IM697_44230.
  Phenylpyruvate <=> 2-Hydroxyphenylacetate. Phenylpyruvate + Oxygen <=> 2-Hydroxyphenylacetate + CO2 (R01372, EC 1.13.11.27). Catalysed by 4-hydroxyphenylpyruvate dioxygenase: hppD.
  2-Phenylacetamide <=> Phenylacetic acid. 2-Phenylacetamide + H2O <=> Phenylacetic acid + Ammonia (R02540, EC 3.5.1.4). Catalysed by amidase: IM697_17150, IM697_19450, IM697_27270, IM697_30470.
  Benzene-1,2,4-triol <=> 2-Maleylacetate. Benzene-1,2,4-triol + Oxygen <=> 2-Maleylacetate (R03891, EC 1.13.11.37). Catalysed by hydroxyquinol 1,2-dioxygenase: IM697_19745.
  Benzene-1,2,4-triol <=> 3-Hydroxy-cis,cis-muconate. Benzene-1,2,4-triol + Oxygen <=> 3-Hydroxy-cis,cis-muconate (R04061, EC 1.13.11.37). Catalysed by hydroxyquinol 1,2-dioxygenase: IM697_19745.
  2,5-Dihydroxybenzoate <=> Maleylpyruvate. 2,5-Dihydroxybenzoate + Oxygen <=> Maleylpyruvate (R02656, EC 1.13.11.4). Catalysed by gentisate 1,2-dioxygenase: IM697_28930.
  Maleylpyruvate <=> 3-Fumarylpyruvate (R03868, EC 5.2.1.4). Catalysed by maleylpyruvate isomerase: IM697_12320, IM697_37285.
  3-Fumarylpyruvate <=> Fumarate + Pyruvate. 3-Fumarylpyruvate + H2O <=> Fumarate + Pyruvate (R01085, EC 3.7.1.5). Catalysed by acylpyruvate hydrolase: IM697_28955.
  L-Phenylalanine <=> 2-Phenylacetamide. L-Phenylalanine + Oxygen <=> 2-Phenylacetamide + CO2 (R00698, EC 1.11.1.21). Catalysed by catalase-peroxidase: katG (IM697_19630).
  L-Phenylalanine <=> L-Tyrosine. Tetrahydrobiopterin + L-Phenylalanine + Oxygen <=> Dihydrobiopterin + L-Tyrosine + H2O (R01795, EC 1.14.16.1). Catalysed by phenylalanine-4-hydroxylase: IM697_42465.
  L-Tyrosine + 3,4-Dihydroxy-L-phenylalanine <=> Dopaquinone. 3,4-Dihydroxy-L-phenylalanine + L-Tyrosine + Oxygen <=> Dopaquinone + 3,4-Dihydroxy-L-phenylalanine + H2O (R02078, EC 1.14.18.1). Catalysed by tyrosinase: IM697_07615, IM697_25760.
  (S)-4-Hydroxymandelate <=> 4-Hydroxyphenylglyoxylate. (S)-4-Hydroxymandelate + Oxygen <=> 4-Hydroxyphenylglyoxylate + Hydrogen peroxide (R06633, EC 1.1.3.46). Catalysed by 4-hydroxymandelate oxidase: IM697_27410.
  Mandelonitrile <=> Prunasin. Prunasin + H2O <=> Mandelonitrile + D-Glucose (R02558, EC 3.2.1.21). Catalysed by beta-glucosidase: IM697_09600, IM697_22295, IM697_23145, IM697_32890, IM697_34890; beta-glucosidase: IM697_07115, IM697_08605.
  Prunasin <=> Amygdalin. Prunasin + D-Glucose <=> Amygdalin + H2O (R02985, EC 3.2.1.21). Catalysed by beta-glucosidase: IM697_09600, IM697_22295, IM697_23145, IM697_32890, IM697_34890; beta-glucosidase: IM697_07115, IM697_08605.
  Isoquercitrin <=> Rutin. Rutin + H2O <=> Isoquercitrin + beta-L-Rhamnose (R13063, EC 3.2.1.40). Catalysed by alpha-L-rhamnosidase: IM697_44140.
  Quercetin <=> Isoquercitrin. Isoquercitrin + H2O <=> Quercetin + beta-D-Glucose (R13065, EC 3.2.1.21). Catalysed by beta-glucosidase: IM697_09600, IM697_22295, IM697_23145, IM697_32890, IM697_34890; beta-glucosidase: IM697_07115, IM697_08605.
  Ferulate <=> Feruloyl-CoA. Ferulate + CoA + ATP <=> Feruloyl-CoA + Products of ATP breakdown (R05744, EC 6.2.1.34). Catalysed by trans-feruloyl-CoA synthase: menE (IM697_29250).
  4-Coumaryl alcohol <=> p-Hydroxyphenyl lignin (R04007, EC 1.11.1.21). Catalysed by catalase-peroxidase: katG.
  Coniferyl alcohol <=> Guaiacyl lignin (R02596, EC 1.11.1.21). Catalysed by catalase-peroxidase: katG.
  Sinapyl alcohol <=> Syringyl lignin (R03919, EC 1.11.1.21). Catalysed by catalase-peroxidase: katG.
  Itaconate <=> Itaconyl-CoA. ATP + Itaconate + CoA <=> ADP + Orthophosphate + Itaconyl-CoA (R02404, EC 6.2.1.5). Catalysed by succinyl-CoA synthetase alpha subunit: sucD; succinyl-CoA synthetase beta subunit: sucC.
  Itaconate <=> Itaconyl-CoA. Succinyl-CoA + Itaconate <=> Succinate + Itaconyl-CoA (R02407, EC 2.8.3.-). Catalysed by itaconate CoA-transferase: IM697_19790.
  2-Deoxy-5-keto-D-gluconic acid 6-phosphate <=> 2-Deoxy-5-keto-D-gluconic acid. 2-Deoxy-5-keto-D-gluconic acid + ATP <=> 2-Deoxy-5-keto-D-gluconic acid 6-phosphate + ADP (R05661, EC 2.7.1.92). Catalysed by 5-dehydro-2-deoxygluconokinase: iolC (IM697_07480), iolC (IM697_27770), iolC (IM697_31770).
  D-Fructose 6-phosphate <=> D-Fructose 1,6-bisphosphate. Diphosphate + D-Fructose 6-phosphate <=> Orthophosphate + D-Fructose 1,6-bisphosphate (R00764, EC 2.7.1.90). Catalysed by ATP-dependent phosphofructokinase / diphosphate-dependent phosphofructokinase: IM697_11275, IM697_16965, IM697_26545, IM697_36190.
  D-Ribulose 5-phosphate <=> D-Ribitol 5-phosphate. D-Ribitol 5-phosphate + NADP+ <=> D-Ribulose 5-phosphate + NADPH + H+ (R01525, EC 1.1.1.405). Catalysed by ribitol-5-phosphate 2-dehydrogenase (NADP+) / D-ribitol-5-phosphate cytidylyltransferase: IM697_08240.
  D-Ribulose 5-phosphate <=> D-Ribulose. ATP + D-Ribulose <=> ADP + D-Ribulose 5-phosphate (R01526, EC 2.7.1.47). Catalysed by D-ribulokinase: IM697_07975.
  GTP <=> Guanosine 3'-diphosphate 5'-triphosphate. ATP + GTP <=> AMP + Guanosine 3'-diphosphate 5'-triphosphate (R00429, EC 2.7.6.5). Catalysed by GTP diphosphokinase / guanosine-3',5'-bis(diphosphate) 3'-diphosphatase: IM697_15110, IM697_34165.
  Guanosine 3'-diphosphate 5'-triphosphate <=> Guanosine 3',5'-bis(diphosphate). Guanosine 3'-diphosphate 5'-triphosphate + H2O <=> Guanosine 3',5'-bis(diphosphate) + Orthophosphate (R03409, EC 3.6.1.11, 3.6.1.40). Catalysed by exopolyphosphatase / guanosine-5'-triphosphate,3'-diphosphate pyrophosphatase: IM697_00170, IM697_05505, IM697_41920.
  Guanosine 3',5'-bis(diphosphate) <=> GDP. Guanosine 3',5'-bis(diphosphate) + H2O <=> GDP + Diphosphate (R00336, EC 3.1.7.2). Catalysed by GTP diphosphokinase / guanosine-3',5'-bis(diphosphate) 3'-diphosphatase: IM697_15110, IM697_34165.
  GDP <=> GTP. GTP + Pyruvate <=> GDP + Phosphoenolpyruvate (R00430, EC 2.7.1.40). Catalysed by pyruvate kinase: pyk.
  GTP <=> 3',5'-Cyclic GMP. GTP <=> 3',5'-Cyclic GMP + Diphosphate (R00434, EC 4.6.1.1). Catalysed by adenylate cyclase: IM697_39150.
  Guanine <=> GMP. GMP + Diphosphate <=> Guanine + 5-Phospho-alpha-D-ribose 1-diphosphate (R01229, EC 2.4.2.8). Catalysed by hypoxanthine phosphoribosyltransferase: hpt (IM697_42185).
  Xanthine <=> Xanthosine 5'-phosphate. Xanthosine 5'-phosphate + Diphosphate <=> Xanthine + 5-Phospho-alpha-D-ribose 1-diphosphate (R02142, EC 2.4.2.8). Catalysed by hypoxanthine phosphoribosyltransferase: hpt.
